AGORA2 Escherichia coli P0299917 5: Pentose and glucuronate interconversions
Organism: Escherichia coli P0299917 5
16 reactions and 15 genes.

1. arabinose-5-phosphate isomerase (A5PISO), EC 5.3.1.13
   D-ribulose 5-phosphate(2-) ⇌ D-Arabinose 5-phosphate  (cytosol)
   Genes: ECP02999175_RS09090

2. altronate hydrolase (ALTRH), EC 4.2.1.7
   D-Altronate → 2-Dehydro-3-deoxy-D-gluconate + H2O  (cytosol)
   Genes: ECP02999175_RS09630

3. 2-dehydro-3-deoxygluconokinase (DDGLK), EC 2.7.1.178, 2.7.1.45
   2-Dehydro-3-deoxy-D-gluconate + ATP → 2-Dehydro-3-deoxy-D-gluconate 6-phosphate + ADP + H+  (cytosol)
   Genes: ECP02999175_RS07680

4. L-arabinose isomerase (ARAI), EC 5.3.1.4
   L-arabinose ⇌ L-Ribulose  (cytosol)
   Genes: ECP02999175_RS25250

5. glucuronate isomerase (D-glucuronate) (GUI1), EC 5.3.1.12
   D-glucuronate ⇌ D-Fructuronate  (cytosol)
   Genes: ECP02999175_RS09625

6. Mannonate oxidoreductase (MANAO), EC 1.1.1.57
   D-Mannonate + NAD+ ⇌ D-Fructuronate + H+ + NADH  (cytosol)
   Genes: ECP02999175_RS17125 or ECP02999175_RS03200

7. glucuronate isomerase (D-galacturonate) (GUI2), EC 5.3.1.12
   D-Galacturonate ⇌ D-Tagaturonate  (cytosol)
   Genes: ECP02999175_RS09625

8. tagaturonate reductase (TAGURr), EC 1.1.1.58
   D-Altronate + NAD+ ⇌ H+ + NADH + D-Tagaturonate  (cytosol)
   Genes: ECP02999175_RS17275

9. 3-keto-L-gulonate 6-phosphate decarboxylase (KG6PDC), EC 4.1.1.85
   3-keto-L-gulonate-6-phosphate + H+ → CO2 + L-Xylulose 5-phosphate  (cytosol)
   Genes: ECP02999175_RS04090

10. L-ribulose-5-phosphate 3-epimerase (RB5PE), EC 5.1.3.22, 5.-.-.-
   L-Ribulose 5-phosphate ⇌ L-Xylulose 5-phosphate  (cytosol)
   Genes: 1116051.3.3661_38.peg

11. D-mannonate hydrolyase (MNNH), EC 4.2.1.8
   D-Mannonate → 2-Dehydro-3-deoxy-D-gluconate + H2O  (cytosol)
   Genes: ECP02999175_RS03205

12. L-ribulose-phosphate 4-epimerase (RBP4E), EC 5.1.3.4
   L-Ribulose 5-phosphate ⇌ D-xylulose 5-phosphate(2-)  (cytosol)
   Genes: ECP02999175_RS25255

13. Rhamnulokinase (RMK2), EC 2.7.1.5
   ATP + L-xylulose ⇌ ADP + H+ + L-Xylulose 1-phosphate  (cytosol)
   Genes: ECP02999175_RS05500

14. xylose isomerase (XYLI1), EC 5.3.1.5
   aldehydo-D-xylose ⇌ D-xylulose  (cytosol)
   Genes: ECP02999175_RS07470

15. 3-Dehydro-L-gulonate:NAD+ 2-oxidoreductase (3DGUR), EC 1.1.1.130
   3-dehydro-L-gulonate + NADP+ ⇌ (4R,5S)-4,5,6-trihydroxy-2,3-dioxohexanoate + H+ + NADPH  (cytosol)
   Genes: ECP02999175_RS07425

16. 2,3 dioxo-L-gulonate reductase (DOGULNR), EC 1.1.1.-
   (4R,5S)-4,5,6-trihydroxy-2,3-dioxohexanoate + H+ + NADH → 3-dehydro-L-gulonate + NAD+  (cytosol)
   Genes: ECP02999175_RS07425